AGORA2 Helicobacter pylori Puno135: Peptide metabolism
Organism: Helicobacter pylori Puno135
18 reactions and 2 genes.
Reactions are grouped by the subsystem they have in other AGORA2 strains.

1. Hydrolysis of L-alanyl-L-aspartate (ALAASP1c), EC 3.4.11.23
   L-alanyl-L-aspartate + H2O <=> L-alanine + L-aspartate  (cytoplasm)
   Genes: HPPN135_RS06520 or HPPN135_RS02735

2. Hydrolysis of L-alanyl-L-glutamine (ALAGLN1c), EC 3.4.11.23
   L-alanyl-L-glutamine + H2O <=> L-alanine + L-glutamine  (cytoplasm)
   Genes: HPPN135_RS06520 or HPPN135_RS02735

3. Hydrolysis of L-alanyl-L-glutamate (ALAGLU1c), EC 3.4.11.23
   L-alanyl-L-glutamate + H2O <=> L-alanine + L-glutamate  (cytoplasm)
   Genes: HPPN135_RS06520 or HPPN135_RS02735

4. Hydrolysis of L-alanylglycine (ALAGLY1c), EC 3.4.11.23
   L-alanylglycine + H2O <=> L-alanine + Glycine  (cytoplasm)
   Genes: HPPN135_RS06520 or HPPN135_RS02735

5. Hydrolysis of L-alanyl-L-histidine (ALAHIS1c), EC 3.4.11.23
   L-alanyl-L-histidine + H2O <=> L-alanine + L-histidine  (cytoplasm)
   Genes: HPPN135_RS06520 or HPPN135_RS02735

6. Hydrolysis of L-alanyl-L-leucine (ALALEU1c), EC 3.4.11.23
   L-alanyl-L-leucine + H2O <=> L-alanine + L-leucine  (cytoplasm)
   Genes: HPPN135_RS06520 or HPPN135_RS02735

7. Hydrolysis of L-alanyl-L-threonine (ALATHR1c), EC 3.4.11.23
   L-alanyl-L-threonine + H2O <=> L-alanine + L-threonine  (cytoplasm)
   Genes: HPPN135_RS06520 or HPPN135_RS02735

8. Hydrolysis of L-methionyl-L-alanine (METALA1c), EC 3.4.11.23
   H2O + L-methionyl-L-alanine <=> L-alanine + L-methionine  (cytoplasm)
   Genes: HPPN135_RS06520 or HPPN135_RS02735

9. Hydrolysis of Glycyl-L-methionine (GLYMET1c), EC 3.4.11.23
   Glycyl-L-methionine + H2O <=> Glycine + L-methionine  (cytoplasm)
   Genes: HPPN135_RS06520 or HPPN135_RS02735

10. Hydrolysis of Glycyl-L-asparagine (GLYASN1c), EC 3.4.11.23
   Glycyl-L-asparagine + H2O <=> L-asparagine + Glycine  (cytoplasm)
   Genes: HPPN135_RS06520 or HPPN135_RS02735

11. Hydrolysis of Glycyl-L-aspartate (GLYASP1c), EC 3.4.11.23
   Glycyl-L-aspartate + H2O <=> L-aspartate + Glycine  (cytoplasm)
   Genes: HPPN135_RS06520 or HPPN135_RS02735

12. Hydrolysis of Glycyl-L-glutamine (GLYGLN1c), EC 3.4.11.23
   Glycyl-L-glutamine + H2O <=> L-glutamine + Glycine  (cytoplasm)
   Genes: HPPN135_RS06520 or HPPN135_RS02735

13. Hydrolysis of Glycyl-L-glutamate (GLYGLU1c), EC 3.4.11.23
   Glycyl-L-glutamate + H2O <=> L-glutamate + Glycine  (cytoplasm)
   Genes: HPPN135_RS06520 or HPPN135_RS02735

14. Hydrolysis of Glycylleucine (GLYLEUHYDROc), EC 3.4.11.2
   Glycylleucine + H2O <=> Glycine + L-leucine  (cytoplasm)
   Genes: HPPN135_RS06520 or HPPN135_RS02735

15. Hydrolysis of Glycylphenylalanine (GLYPHEHYc), EC 3.4.11.2
   Glycylphenylalanine + H2O <=> Glycine + L-phenylalanine  (cytoplasm)
   Genes: HPPN135_RS06520 or HPPN135_RS02735

16. Hydrolysis of Prolylglycine (GLYPROPRO1c), EC 3.4.13.18
   Glycylproline + H2O <=> Glycine + L-proline  (cytoplasm)
   Genes: HPPN135_RS06520 or HPPN135_RS02735

17. Hydrolysis of Glycyl-L-tyrosine (GLYTYR1c), EC 3.4.11.23
   Glycyl-L-tyrosine + H2O <=> Glycine + L-tyrosine  (cytoplasm)
   Genes: HPPN135_RS06520 or HPPN135_RS02735

18. Gly-Cys aminopeptidase (AMPTASEGC)
   Gly-Cys + H2O => L-cysteine + Glycine  (cytoplasm)
   Genes: HPPN135_RS06520 or HPPN135_RS02735